Cardiolipin Biosynthesis CL(16:0/19:0/a-25:0/a-25:0) (SMP0206870)

Organism: Homo sapiens
Category: Metabolite Pathway / Metabolic

Description
Cardiolipin (CL) is an important component of the inner mitochondrial membrane where it constitutes about 20% of the total lipid composition. It is essential for the optimal function of numerous enzymes that are involved in mitochondrial energy metabolism (Wikipedia). Cardiolipin biosynthesis occurs mainly in the mitochondria, but there also exists an alternative synthesis route for CDP-diacylglycerol that takes place in the endoplasmic reticulum. This second route may supplement this pathway. All membrane-localized enzymes are coloured dark green in the image. First, dihydroxyacetone phosphate (or glycerone phosphate) from glycolysis is used by the cytosolic enzyme glycerol-3-phosphate dehydrogenase [NAD(+)] to synthesize sn-glycerol 3-phosphate. Second, the mitochondrial outer membrane enzyme glycerol-3-phosphate acyltransferase esterifies an acyl-group to the sn-1 position of sn-glycerol 3-phosphate to form 1-acyl-sn-glycerol 3-phosphate (lysophosphatidic acid or LPA). Third, the enzyme 1-acyl-sn-glycerol-3-phosphate acyltransferase converts LPA into phosphatidic acid (PA or 1,2-diacyl-sn-glycerol 3-phosphate) by esterifying an acyl-group to the sn-2 position of the glycerol backbone. PA is then transferred to the inner mitochondrial membrane to continue cardiolipin synthesis. Fourth, magnesium-dependent phosphatidate cytidylyltransferase catalyzes the conversion of PA into CDP-diacylglycerol. Fifth, CDP-diacylglycerol--glycerol-3-phosphate 3-phosphatidyltransferase synthesizes phosphatidylglycerophosphate (PGP). Sixth, phosphatidylglycerophosphatase and protein-tyrosine phosphatase dephosphorylates PGP to form phosphatidylglycerol (PG). Last, cardiolipin synthase catalyzes the synthesis of cardiolipin by transferring a phosphatidyl group from a second CDP-diacylglycerol to PG. It requires a divalent metal cation cofactor.

Reactions among these elements
1. Dihydroxyacetone phosphate + NADH => Glycerol 3-phosphate + NAD; catalysed by Glycerol-3-phosphate dehydrogenase [NAD(+)], cytoplasmic (GPD1)

Proteins
Glycerol-3-phosphate dehydrogenase [NAD(+)], cytoplasmic (GPD1, P21695); 1-Acyl-sn-glycerol-3-phosphate acyltransferase epsilon (AGPAT5, Q9NUQ2); Phosphatidate cytidylyltransferase 2 (CDS2, O95674); CDP-diacylglycerol--glycerol-3-phosphate 3-phosphatidyltransferase, mitochondrial (PGS1, Q32NB8); Phosphatidylglycerophosphatase and protein-tyrosine phosphatase 1 (PTPMT1, Q8WUK0); Cardiolipin synthase (CRLS1, Q9UJA2); Glycerol-3-phosphate acyltransferase

Genes in the diagram
GPAM

Metabolites
CDP-DG(a-25:0/a-25:0); Coenzyme A; Cytidine monophosphate; Cytidine triphosphate; Dihydroxyacetone phosphate; Glycerol 3-phosphate; Hydrogen Ion; LysoPA(16:0/0:0); NAD; NADH; Nonadecanoyl-CoA; PG(16:0/16:0); PGP(16:0/19:0); Phosphate; Pyrophosphate; Water

References
PMID 16678169, PMID 21173190, PMID 22409430, PMID 16460752, PMID 24549054, PMID 7772607, PMID 14702039, PMID 17974005